Glycolysis / Gluconeogenesis in Parabacteroides goldsteinii
Subsystem of Parabacteroides_goldsteinii_strain_BFG_241 (FreilichLab/Supplementary_methanogenesis), a genome-scale metabolic model of Parabacteroides goldsteinii. It holds 19 reactions and 24 genes.
The model file names no subsystems; reactions are grouped by the subsystem or pathway that their identifiers have in BiGG, VMH, KEGG or MetaCyc, so a group may be only a fragment of its pathway.

- Acetyl-CoA + Dihydrolipoamide ⇌ S-Acetyldihydrolipoamide + CoA in the cytosol_0. acetyl-CoA:enzyme N6-(dihydrolipoyl)lysine S-acetyltransferase (EC 2.3.1.12), encoded by fig_6666666_927559_peg_1539.
- 2 Glucose-1-phosphate ⇌ alpha-D-glucose-1,6-biphosphate + D-Glucose in the cytosol_0. D-Glucose-1-phosphate:D-glucose-1-phosphate 6-phosphotransferase (EC 2.7.1.41), encoded by fig_6666666_927559_peg_4952.
- D-Glucose ⇌ beta-D-Glucose in the cytosol_0. D glucose 1 epimerase (EC 5.1.3.3), encoded by fig_6666666_927559_peg_3507 or fig_6666666_927559_peg_4441 or fig_6666666_927559_peg_2478.
- beta-D-Glucose + ATP ⇌ ADP + beta-D-Glucose 6-phosphate in the cytosol_0. ATP beta D glucose 6 phosphotransferase (EC 2.7.1.1, 2.7.1.2), encoded by fig_6666666_927559_peg_555 or fig_6666666_927559_peg_5093.
- D-glucose-6-phosphate ⇌ beta-D-Glucose 6-phosphate in the cytosol_0. alpha-D-Glucose 6-phosphate ketol-isomerase (EC 5.1.3.15, 5.3.1.9), encoded by fig_6666666_927559_peg_641.
- beta-D-Glucose 6-phosphate ⇌ D-fructose-6-phosphate in the cytosol_0. beta-D-Glucose 6-phosphate ketol-isomerase (EC 5.3.1.9), encoded by fig_6666666_927559_peg_641.
- Glyceraldehyde3-phosphate ⇌ Glycerone-phosphate in the cytosol_0. D glyceraldehyde 3 phosphate aldose ketose isomerase (EC 5.3.1.1), encoded by fig_6666666_927559_peg_4060.
- 2-Phospho-D-glycerate ⇌ 3-Phosphoglycerate in the cytosol_0. 2-Phospho-D-glycerate 2,3-phosphomutase (EC 5.4.2.1, 5.4.2.11, 5.4.2.12), encoded by fig_6666666_927559_peg_5228 or fig_6666666_927559_peg_1062.
- H+ + ATP + 3-Phosphoglycerate ⇌ 1,3-Bisphospho-D-glycerate + ADP in the cytosol_0. ATP:3-phospho-D-glycerate 1-phosphotransferase (EC 2.7.2.3), encoded by fig_6666666_927559_peg_2260.
- Phosphate + Glyceraldehyde3-phosphate + NAD ⇌ 1,3-Bisphospho-D-glycerate + NADH in the cytosol_0. D-Glyceraldehyde-3-phosphate:NAD+ oxidoreductase(phosphorylating) (EC 1.2.1.12, 1.2.1.59), encoded by fig_6666666_927559_peg_1035.
- 1,3-Bisphospho-D-glycerate ⇌ DPG + H+ in the cytosol_0. 3 phospho D glycerate 1 2 phosphomutase (EC 5.4.2.1, 5.4.2.4), encoded by fig_6666666_927559_peg_2661.
- H+ + TPP + Pyruvate → 2-Hydroxyethyl-ThPP + CO2 in the cytosol_0. pyruvate thiamin diphosphate acetaldehydetransferase decarboxylating (EC 1.2.4.1, 2.2.1.6, 4.1.1.1), encoded by fig_6666666_927559_peg_3275 and fig_6666666_927559_peg_3276.
- ATP + Pyruvate ⇌ Phosphoenolpyruvate + ADP in the cytosol_0. ATP pyruvate 2 O phosphotransferase (EC 2.7.1.40), encoded by fig_6666666_927559_peg_5069.
- H+ + ITP + Oxaloacetate ⇌ IDP + Phosphoenolpyruvate + CO2 in the cytosol_0. ITP oxaloacetate carboxy lyase adding ITP phosphoenolpyruvate forming (EC 4.1.1.32), encoded by fig_6666666_927559_peg_1549.
- 2-Phospho-D-glycerate ⇌ H2O + Phosphoenolpyruvate in the cytosol_0. 2 phospho D glycerate hydro lyase phosphoenolpyruvate forming (EC 4.2.1.11), encoded by fig_6666666_927559_peg_1634 or fig_6666666_927559_peg_5695.
- H+ + ATP + Oxaloacetate → Phosphoenolpyruvate + CO2 + ADP in the cytosol_0. ATP oxaloacetate carboxy lyase transphosphorylatingphosphoenolpyruvate forming (EC 4.1.1.49), encoded by fig_6666666_927559_peg_4316.
- Glucose-1-phosphate ⇌ D-glucose-6-phosphate in the cytosol_0. alpha-D-Glucose 1-phosphate 1,6-phosphomutase (EC 5.4.2.2, 5.4.2.5), encoded by fig_6666666_927559_peg_94 or fig_6666666_927559_peg_640.
- H+ + GTP + Oxaloacetate → Phosphoenolpyruvate + CO2 + GDP in the cytosol_0. GTP oxaloacetate carboxy lyase adding GTPphosphoenolpyruvate forming (EC 4.1.1.32), encoded by fig_6666666_927559_peg_1549.
- Acetaldehyde + H2O + NAD → 2 H+ + NADH + Acetate in the cytosol_0. Acetaldehyde:NAD+ oxidoreductase (EC 1.2.1.3, 1.2.1.5), encoded by fig_6666666_927559_peg_170.

Genes: fig_6666666_927559_peg_1539, fig_6666666_927559_peg_4952, fig_6666666_927559_peg_3507, fig_6666666_927559_peg_4441, fig_6666666_927559_peg_2478, fig_6666666_927559_peg_641, fig_6666666_927559_peg_4060, fig_6666666_927559_peg_5228, fig_6666666_927559_peg_1062, fig_6666666_927559_peg_1035, fig_6666666_927559_peg_3275, fig_6666666_927559_peg_3276, fig_6666666_927559_peg_5069, fig_6666666_927559_peg_2260, fig_6666666_927559_peg_1549, fig_6666666_927559_peg_4316, fig_6666666_927559_peg_94, fig_6666666_927559_peg_640, fig_6666666_927559_peg_1634, fig_6666666_927559_peg_5695, fig_6666666_927559_peg_170, fig_6666666_927559_peg_555, fig_6666666_927559_peg_5093, fig_6666666_927559_peg_2661